AGORA2 Escherichia coli KTE227: Peptide metabolism
Organism: Escherichia coli KTE227
18 reactions and 10 genes.

1. Hydrolysis of L-alanyl-L-aspartate (ALAASP1c), EC 3.4.11.23
   L-alanyl-L-aspartate + Water <-> L-alanine + L-aspartate  (cytosol)
   Genes: (WP_001018194.1 or A17S_RS17725) or A17S_RS19350 or A17S_RS07275 or A17S_RS14265 or A17S_RS17285 or A17S_RS14790 or (WP_000133562.1 or A17S_RS06445) or (A17S_RS18880 or A17S_RS14790)

2. Hydrolysis of L-alanyl-L-glutamine (ALAGLN1c), EC 3.4.11.23
   L-alanyl-L-glutamine + Water <-> L-alanine + L-glutamine  (cytosol)
   Genes: (A17S_RS17725 or WP_001018194.1) or A17S_RS19350 or A17S_RS07275 or A17S_RS14265 or A17S_RS17285 or A17S_RS14790 or (WP_000133562.1 or A17S_RS06445) or (A17S_RS18880 or A17S_RS14790)

3. Hydrolysis of L-alanyl-L-glutamate (ALAGLU1c), EC 3.4.11.23
   L-alanyl-L-glutamate + Water <-> L-alanine + L-glutamate  (cytosol)
   Genes: (WP_001018194.1 or A17S_RS17725) or A17S_RS19350 or A17S_RS07275 or A17S_RS14265 or A17S_RS17285 or A17S_RS14790 or (WP_000133562.1 or A17S_RS06445) or (A17S_RS14790 or A17S_RS18880)

4. Hydrolysis of L-alanylglycine (ALAGLY1c), EC 3.4.11.23
   L-alanylglycine + Water <-> L-alanine + Glycine  (cytosol)
   Genes: (A17S_RS17725 or WP_001018194.1) or A17S_RS19350 or A17S_RS07275 or A17S_RS14265 or A17S_RS17285 or A17S_RS14790 or (WP_000133562.1 or A17S_RS06445) or (A17S_RS18880 or A17S_RS14790)

5. Hydrolysis of L-alanyl-L-histidine (ALAHIS1c), EC 3.4.11.23
   L-alanyl-L-histidine + Water <-> L-alanine + L-histidine  (cytosol)
   Genes: (WP_001018194.1 or A17S_RS17725) or A17S_RS19350 or A17S_RS07275 or A17S_RS14265 or A17S_RS17285 or A17S_RS14790 or (WP_000133562.1 or A17S_RS06445) or (A17S_RS18880 or A17S_RS14790)

6. Hydrolysis of L-alanyl-L-leucine (ALALEU1c), EC 3.4.11.23
   L-alanyl-L-leucine + Water <-> L-alanine + L-leucine  (cytosol)
   Genes: (A17S_RS17725 or WP_001018194.1) or A17S_RS19350 or A17S_RS07275 or A17S_RS14265 or A17S_RS17285 or A17S_RS14790 or (A17S_RS06445 or WP_000133562.1) or (A17S_RS18880 or A17S_RS14790)

7. Hydrolysis of L-alanyl-L-threonine (ALATHR1c), EC 3.4.11.23
   L-alanyl-L-threonine + Water <-> L-alanine + L-threonine  (cytosol)
   Genes: (A17S_RS17725 or WP_001018194.1) or A17S_RS19350 or A17S_RS07275 or A17S_RS14265 or A17S_RS17285 or A17S_RS14790 or (A17S_RS06445 or WP_000133562.1) or (A17S_RS14790 or A17S_RS18880)

8. Hydrolysis of L-methionyl-L-alanine (METALA1c), EC 3.4.11.23
   Water + L-methionyl-L-alanine <-> L-alanine + L-methionine  (cytosol)
   Genes: (A17S_RS17725 or WP_001018194.1) or A17S_RS19350 or A17S_RS07275 or A17S_RS14265 or A17S_RS17285 or A17S_RS14790 or (A17S_RS06445 or WP_000133562.1) or (A17S_RS18880 or A17S_RS14790)

9. Hydrolysis of Glycyl-L-methionine (GLYMET1c), EC 3.4.11.23
   Glycyl-L-methionine + Water <-> Glycine + L-methionine  (cytosol)
   Genes: (WP_001018194.1 or A17S_RS17725) or A17S_RS19350 or A17S_RS07275 or A17S_RS14265 or A17S_RS17285 or A17S_RS14790 or (WP_000133562.1 or A17S_RS06445) or (A17S_RS14790 or A17S_RS18880)

10. Hydrolysis of Glycyl-L-asparagine (GLYASN1c), EC 3.4.11.23
   Glycyl-L-asparagine + Water <-> L-asparagine + Glycine  (cytosol)
   Genes: (A17S_RS17725 or WP_001018194.1) or A17S_RS19350 or A17S_RS07275 or A17S_RS14265 or A17S_RS17285 or A17S_RS14790 or (WP_000133562.1 or A17S_RS06445) or (A17S_RS14790 or A17S_RS18880)

11. Hydrolysis of Glycyl-L-aspartate (GLYASP1c), EC 3.4.11.23
   Glycyl-L-aspartate + Water <-> L-aspartate + Glycine  (cytosol)
   Genes: (WP_001018194.1 or A17S_RS17725) or A17S_RS19350 or A17S_RS07275 or A17S_RS14265 or A17S_RS17285 or A17S_RS14790 or (WP_000133562.1 or A17S_RS06445) or (A17S_RS14790 or A17S_RS18880)

12. Hydrolysis of Glycyl-L-glutamine (GLYGLN1c), EC 3.4.11.23
   Glycyl-L-glutamine + Water <-> L-glutamine + Glycine  (cytosol)
   Genes: (A17S_RS17725 or WP_001018194.1) or A17S_RS19350 or A17S_RS07275 or A17S_RS14265 or A17S_RS17285 or A17S_RS14790 or (A17S_RS06445 or WP_000133562.1) or (A17S_RS14790 or A17S_RS18880)

13. Hydrolysis of Glycyl-L-glutamate (GLYGLU1c), EC 3.4.11.23
   Glycyl-L-glutamate + Water <-> L-glutamate + Glycine  (cytosol)
   Genes: (WP_001018194.1 or A17S_RS17725) or A17S_RS19350 or A17S_RS07275 or A17S_RS14265 or A17S_RS17285 or A17S_RS14790 or (WP_000133562.1 or A17S_RS06445) or (A17S_RS18880 or A17S_RS14790)

14. Hydrolysis of Glycylleucine (GLYLEUHYDROc), EC 3.4.11.2
   Glycylleucine + Water <-> Glycine + L-leucine  (cytosol)
   Genes: (WP_001018194.1 or A17S_RS17725) or A17S_RS19350 or A17S_RS07275 or A17S_RS14265 or A17S_RS17285 or A17S_RS14790 or (WP_000133562.1 or A17S_RS06445) or (A17S_RS14790 or A17S_RS18880)

15. Hydrolysis of Glycylphenylalanine (GLYPHEHYc), EC 3.4.11.2
   Glycylphenylalanine + Water <-> Glycine + L-phenylalanine  (cytosol)
   Genes: (A17S_RS17725 or WP_001018194.1) or A17S_RS19350 or A17S_RS07275 or A17S_RS14265 or A17S_RS17285 or A17S_RS14790 or (WP_000133562.1 or A17S_RS06445) or (A17S_RS18880 or A17S_RS14790)

16. Hydrolysis of Prolylglycine (GLYPROPRO1c), EC 3.4.13.18
   Glycylproline + Water <-> Glycine + L-proline  (cytosol)
   Genes: (WP_001018194.1 or A17S_RS17725) or A17S_RS19350 or A17S_RS07275 or A17S_RS14265 or A17S_RS17285 or A17S_RS14790 or (WP_000133562.1 or A17S_RS06445) or (A17S_RS18880 or A17S_RS14790)

17. Hydrolysis of Glycyl-L-tyrosine (GLYTYR1c), EC 3.4.11.23
   Glycyl-L-tyrosine + Water <-> Glycine + L-tyrosine  (cytosol)
   Genes: (WP_001018194.1 or A17S_RS17725) or A17S_RS19350 or A17S_RS07275 or A17S_RS14265 or A17S_RS17285 or A17S_RS14790 or (WP_000133562.1 or A17S_RS06445) or (A17S_RS18880 or A17S_RS14790)

18. Gly-Cys aminopeptidase (AMPTASEGC)
   Gly-Cys + Water -> L-cysteine + Glycine  (cytosol)
   Genes: (A17S_RS17725 or WP_001018194.1) or A17S_RS19350 or A17S_RS07275 or A17S_RS14265 or A17S_RS17285 or A17S_RS14790 or (A17S_RS06445 or WP_000133562.1) or (A17S_RS14790 or A17S_RS18880)

Genes: WP_001018194.1, A17S_RS17725, A17S_RS19350, A17S_RS07275, A17S_RS14265, A17S_RS17285, A17S_RS14790, WP_000133562.1, A17S_RS06445, A17S_RS18880